One subsystem of iAF1260_with_groups (cnapy-org/metabolic-pathway-maps), a genome-scale metabolic model of Escherichia coli str. K-12 substr. MG1655: 14 reactions and 15 genes.

reaction | equation | compartment | EC | gene rule | PMID
L-threonine dehydrogenase | L-Threonine + NAD+ => H+ + NADH + L-2-Amino-3-oxobutanoate | cytosol | 1.1.1.103 | tdh [b3616] | -
Glycine C-acetyltransferase | Acetyl-CoA + Glycine <=> L-2-Amino-3-oxobutanoate + CoA | cytosol | 2.3.1.29, 2.3.1.37 | kbl [b3617] | -
Glycerate kinase | ATP + (R)-Glycerate => ADP + D-Glycerate 2-phosphate + H+ | cytosol | 2.7.1.165, 2.7.1.31 | garK [b3124] | -
D-serine deaminase | D-Serine => Pyruvate + Ammonium | cytosol | 4.3.1.18 | dsdA [b2366] | -
Sarcosine oxidase | O2 + H2O + Sarcosine => Glycine + Hydrogen peroxide + Formaldehyde | cytosol | 1.5.3.1 | solA [b1059] | -
Glycine hydroxymethyltransferase, reversible | L-Serine + 5,6,7,8-Tetrahydrofolate <=> H2O + 5,10-Methylenetetrahydrofolate + Glycine | cytosol | 2.1.2.1 | glyA [b2551] | -
D-serine dehydrogenase | D-Serine + NADP+ <=> NADPH + H+ + 2-Aminomalonate semialdehyde | cytosol | - | ydfG [b1539] | -
L-serine dehydrogenase | L-Serine + NADP+ <=> NADPH + H+ + 2-Aminomalonate semialdehyde | cytosol | 1.1.1.276 | ydfG [b1539] | -
Phosphoglycerate dehydrogenase | NAD+ + 3-Phospho-D-glycerate => 3-Phosphohydroxypyruvate + H+ + NADH | cytosol | 1.1.1.95 | serA [b2913] | -
Phosphoserine transaminase | L-Glutamate + 3-Phosphohydroxypyruvate => O-Phospho-L-serine + 2-Oxoglutarate | cytosol | 2.6.1.52 | serC [b0907] | -
Phosphoserine phosphatase (L-serine) | H2O + O-Phospho-L-serine => L-Serine + Phosphate | cytosol | 3.1.3.3 | serB [b4388] | -
L-serine deaminase | L-Serine => Pyruvate + Ammonium | cytosol | 4.3.1.15, 4.3.1.17, 4.3.1.19 | tnaA [b3708] or tdcG [b4471] or sdaA [b1814] or sdaB [b2797] | -
Phospho-L-serine phosphatase (periplasmic) | O-Phospho-L-serine + H2O => Phosphate + L-Serine | periplasm | 3.1.3.3 | aphA [b4055] | -
N-methyltryptophan oxidase | N-Methyltryptophan + H2O + O2 => L-Tryptophan + Hydrogen peroxide + Formaldehyde | cytosol | 1.5.3.2 | solA [b1059] | -

Genes: tdh, garK, glyA, dsdA, tnaA, tdcG, sdaA, sdaB, solA, kbl, serC, ydfG, serB, serA, aphA

Subsystem: Glycine and Serine Metabolism